One subsystem of AGORA2 Vibrio cholerae O1 biovar El Tor str N16961, a genome-scale metabolic model of Vibrio cholerae O1 biovar El Tor str N16961, version 2.01: 4 reactions and 4 genes.

1. Adenine Phosphoribosyltransferase, EC 2.4.2.7, 2.4.2.8
   Adenine + 5-Phospho-alpha-D-ribose 1-diphosphate → AMP + Diphosphate  (cytosol)
   Genes: VC1053

2. Guanine Phosphoribosyltransferase, EC 2.4.2.22, 2.4.2.7, 2.4.2.8
   Guanine + 5-Phospho-alpha-D-ribose 1-diphosphate → GMP + Diphosphate  (cytosol)
   Genes: VC0585 or VC2277

3. Hypoxanthine Phosphoribosyltransferase (Hypoxanthine), EC 2.4.2.8
   Hypoxanthine + 5-Phospho-alpha-D-ribose 1-diphosphate → IMP + Diphosphate  (cytosol)
   Genes: VC0585

4. uracil phosphoribosyltransferase, EC 2.4.2.9
   5-Phospho-alpha-D-ribose 1-diphosphate + uracil → Diphosphate + UMP  (cytosol)
   Genes: VC2225 and unknown gene

Genes: VC1053, VC0585, VC2277, VC2225

Subsystem: Nucleotide salvage pathway